One subsystem of 698951.3 (emmamglass/Gardnerella_Pangenome), a genome-scale metabolic model of Gardnerella vaginalis 75712: 4 reactions and 3 genes.
The model file names no subsystems; reactions are grouped by the subsystem or pathway that their identifiers have in BiGG, VMH, KEGG or MetaCyc, so a group may be only a fragment of its pathway.
The model names genes by KEGG entries, such as clt:CM240_0372. These are probably homologs, not this organism's own genes.

reaction | equation | compartment | EC | gene rule | PMID
5-amino-6-(5-phosphoribitylamino)uracil phosphatase | 5-Amino-6--5-phosphoribitylaminouracil + H2O → 4--1-D-Ribitylamino-5-aminouracil + Phosphate | cytosol | 3.1.3.-, 3.1.3.104 | clt:CM240_0372 | -
ATP:riboflavin 5'-phosphotransferase | Riboflavin + ATP ⇌ ADP + FMN | cytosol | 2.7.1.26 | sbr:SY1_23010 or gvg:HMPREF0421_20346 | -
ATP:FMN adenylyltransferase | ATP + FMN → FAD + PPi | cytosol | 2.7.7.2 | sbr:SY1_23010 or gvg:HMPREF0421_20346 | -
FAD nucleotidohydrolase | FAD + H2O → FMN + AMP + 2 H+ | cytosol | 3.6.1.18, 3.6.1.9 | - | -

Genes: clt:CM240_0372, sbr:SY1_23010, gvg:HMPREF0421_20346

Subsystem: Riboflavin metabolism